Nicotinate and nicotinamide metabolism in an organism or community that the file does not name
Subsystem of Model Exported from COBRA Toolbox (emilpaulitz/PCM), a genome-scale metabolic model of an organism or community that the file does not name. It holds 12 reactions and 2 genes.

- O2, oxygen + Aspartate -> Hydrogen peroxide + iminoaspartate in the chloroplast. L-aspartate:oxygen oxidoreductase (EC 1.4.3.16), encoded by ATSah_0_5G22570.
- NAD+ + NADPH <-> NADH + NADP+ in the chloroplast. NADPH:NAD+ oxidoreductase (EC 1.6.1.1, 1.6.1.2, 1.6.1.3), no gene assigned.
- H2O, water + NAD+ -> Adenosine 5-monophosphate + 2 H+, proton + Nicotinamide D-ribonucleotide in the chloroplast. NAD+ phosphohydrolase (EC 3.6.1.22, 3.6.1.9), encoded by At5g20070. Imported from aragem model, gpr from Uniprot
- H2O, water + H+, proton + Nicotinamide -> Ammonia + Nicotinate in the chloroplast. nicotinamide amidohydrolase (EC 3.5.1.19), no gene assigned. Evidence and GPR from Uniprot or BRENDA
- H2O, water + Adenosine 5-triphosphate + 5-Phosphoribosyl 1-pyrophosphate + Nicotinate -> Adenosine 5-diphosphate + Orthophosphate + Diphosphate, Pyrophosphate + H+, proton + Nicotinic acid ribonucleotide in the chloroplast. 5-phospho-alpha-D-ribose 1-diphosphate:nicotinate ligase (ADP, diphosphate-forming) (EC 6.3.4.21), no gene assigned. Evidence and GPR from Uniprot or BRENDA
- Adenosine 5-triphosphate + H+, proton + Nicotinamide D-ribonucleotide -> NAD+ + Diphosphate, Pyrophosphate in the chloroplast. ATP:nicotinamide-nucleotide adenylyltransferase (EC 2.7.7.1, 2.7.7.18), no gene assigned. Evidence and GPR from Uniprot or BRENDA
- Adenosine 5-triphosphate + H+, proton + Nicotinic acid ribonucleotide -> Diphosphate, Pyrophosphate + Deamino-NAD+ in the chloroplast. ATP:nicotinamide-nucleotide adenylyltransferase (EC 2.7.7.1, 2.7.7.18), no gene assigned. Evidence and GPR from Uniprot or BRENDA
- H2O, water + Deamino-NAD+ -> Adenosine 5-monophosphate + 2 H+, proton + Nicotinic acid ribonucleotide in the chloroplast. deamino-NAD+ nucleotidohydrolase (EC 3.6.1.22, 3.6.1.9), encoded by At5g20070. Imported from aragem model, gpr from Uniprot
- Adenosine 5-triphosphate + Ammonia + Deamino-NAD+ -> NAD+ + Diphosphate, Pyrophosphate + Adenosine 5-monophosphate + H+, proton in the chloroplast. deamido-NAD+:ammonia ligase (AMP-forming) (EC 6.3.1.5, 6.3.5.1), no gene assigned. Evidence and GPR from Uniprot or BRENDA
- H2O, water + Adenosine 5-triphosphate + Glutamine + Deamino-NAD+ -> NAD+ + Diphosphate, Pyrophosphate + Adenosine 5-monophosphate + Glutamate + H+, proton in the chloroplast. deamido-NAD+:L-glutamine amido-ligase (AMP-forming) (EC 6.3.5.1), no gene assigned. Evidence and GPR from Uniprot or BRENDA
- H2O, water + NADP+ -> NAD+ + Orthophosphate in the chloroplast. NADP+ 2'-phosphohydrolase (EC 3.1.3.108), no gene assigned. Evidence and GPR from Uniprot or BRENDA
- H2O, water + NAD+ + Succinate semialdehyde -> NADH + H+, proton + Succinate in the chloroplast. succinate-semialdehyde:NAD+ oxidoreductase (EC 1.2.1.16, 1.2.1.24), no gene assigned. Evidence and GPR from Uniprot or BRENDA